inosine-5'-phosphate biosynthesis II in an organism or community that the file does not name
Subsystem of core_model_RS (Subasree514/Flux_Simulations), a genome-scale metabolic model of an organism or community that the file does not name. It holds 4 reactions.

1. SAICARSYN-RXN:Phosphoribosylaminoimidazole-succinocarboxamide synthetase, EC 6.3.2.6
   ATP + L-ASPARTATE + PHOSPHORIBOSYL-CARBOXY-AMINOIMIDAZOLE => ADP + H+ + P-RIBOSYL-4-SUCCCARB-AMINOIMIDAZOLE + Pi  (plastid)

2. AICARSYN-RXN:Adenylosuccinate lyase, EC 4.3.2.2
   P-RIBOSYL-4-SUCCCARB-AMINOIMIDAZOLE => AICAR + Fumarate  (plastid)

3. AICARTRANSFORM-RXN:Phosphoribosylaminoimidazolecarboxamide formyltransferase, EC 2.1.2.3
   10-FORMYL-THF + AICAR => PHOSPHORIBOSYL-FORMAMIDO-CARBOXAMIDE + Tetrahydrofolate  (plastid)

4. IMPCYCLOHYDROLASE-RXN:NIL, EC 3.5.4.10
   PHOSPHORIBOSYL-FORMAMIDO-CARBOXAMIDE => IMP + H2O  (plastid)